Cardiolipin Biosynthesis CL(a-13:0/i-15:0/a-13:0/i-18:0)[rac] (SMP0507229)

Organism: Mus musculus
Category: Metabolite Pathway / Metabolic

Reactions among these elements:
1. Dihydroxyacetone phosphate + NADH => Glycerol 3-phosphate + NAD; catalysed by Glycerol-3-phosphate dehydrogenase [NAD(+)], cytoplasmic (Gpd1)
2. Anteisotridecanoyl-CoA + Glycerol 3-phosphate => Coenzyme A + LysoPA(a-13:0/0:0); catalysed by Glycerol-3-phosphate acyltransferase
3. LysoPA(a-13:0/0:0) + Isopentadecanoyl-CoA => PA(a-13:0/i-15:0) + Coenzyme A; catalysed by 1-Acyl-sn-glycerol-3-phosphate acyltransferase epsilon
4. Cytidine triphosphate + PA(a-13:0/i-15:0) => Pyrophosphate + CDP-DG(a-13:0/i-15:0); catalysed by Phosphatidate cytidylyltransferase 2
5. CDP-DG(a-13:0/i-15:0) + Glycerol 3-phosphate => PGP(a-13:0/i-15:0) + Cytidine monophosphate; catalysed by CDP-diacylglycerol--glycerol-3-phosphate 3-phosphatidyltransferase, mitochondrial

Proteins:
Glycerol-3-phosphate dehydrogenase [NAD(+)], cytoplasmic (Gpd1, P13707); Glycerol-3-phosphate dehydrogenase [NAD(+)], cytoplasmic (Gpd1, Q5DTS5); 1-Acyl-sn-glycerol-3-phosphate acyltransferase epsilon (Agpat5, Q9D1E8); 1-acyl-sn-glycerol-3-phosphate acyltransferase epsilon (Agpat5, Q8CGN6); Phosphatidate cytidylyltransferase 2 (Cds2, Q99L43); Phosphatidate cytidylyltransferase 2 (Cds2, Q6NSU1); CDP-diacylglycerol--glycerol-3-phosphate 3-phosphatidyltransferase, mitochondrial (Pgs1, Q8BHF7); CDP-diacylglycerol--glycerol-3-phosphate 3-phosphatidyltransferase, mitochondrial (Pgs1, Q8R4R7); Phosphatidylglycerophosphatase and protein-tyrosine phosphatase 1 (Ptpmt1, Q66GT5); Phosphatidylglycerophosphatase and protein-tyrosine phosphatase 1 (Ptpmt1, Q9D622); Glycerol-3-phosphate acyltransferase; Cardiolipin synthase

Genes in the diagram:
Gpam, Crls1

Metabolites:
Anteisotridecanoyl-CoA; CDP-DG(a-13:0/i-15:0); CDP-DG(a-13:0/i-18:0); Coenzyme A; Cytidine monophosphate; Cytidine triphosphate; Dihydroxyacetone phosphate; Glycerol 3-phosphate; Hydrogen Ion; Isopentadecanoyl-CoA; LysoPA(a-13:0/0:0); NAD; NADH; PA(a-13:0/i-15:0); PG(16:0/16:0); PGP(a-13:0/i-15:0); Phosphate; Pyrophosphate; Water

Description:
Cardiolipin (CL) is an important component of the inner mitochondrial membrane where it constitutes about 20% of the total lipid composition. It is essential for the optimal function of numerous enzymes that are involved in mitochondrial energy metabolism (Wikipedia). Cardiolipin biosynthesis occurs mainly in the mitochondria, but there also exists an alternative synthesis route for CDP-diacylglycerol that takes place in the endoplasmic reticulum. This second route may supplement this pathway. All membrane-localized enzymes are coloured dark green in the image. First, dihydroxyacetone phosphate (or glycerone phosphate) from glycolysis is used by the cytosolic enzyme glycerol-3-phosphate dehydrogenase [NAD(+)] to synthesize sn-glycerol 3-phosphate. Second, the mitochondrial outer membrane enzyme glycerol-3-phosphate acyltransferase esterifies an acyl-group to the sn-1 position of sn-glycerol 3-phosphate to form 1-acyl-sn-glycerol 3-phosphate (lysophosphatidic acid or LPA). Third, the enzyme 1-acyl-sn-glycerol-3-phosphate acyltransferase converts LPA into phosphatidic acid (PA or 1,2-diacyl-sn-glycerol 3-phosphate) by esterifying an acyl-group to the sn-2 position of the glycerol backbone. PA is then transferred to the inner mitochondrial membrane to continue cardiolipin synthesis. Fourth, magnesium-dependent phosphatidate cytidylyltransferase catalyzes the conversion of PA into CDP-diacylglycerol. Fifth, CDP-diacylglycerol--glycerol-3-phosphate 3-phosphatidyltransferase synthesizes phosphatidylglycerophosphate (PGP). Sixth, phosphatidylglycerophosphatase and protein-tyrosine phosphatase dephosphorylates PGP to form phosphatidylglycerol (PG). Last, cardiolipin synthase catalyzes the synthesis of cardiolipin by transferring a phosphatidyl group from a second CDP-diacylglycerol to PG. It requires a divalent metal cation cofactor.

References:
PMID 3027100, PMID 3755721, PMID 3015943, PMID 1721057, PMID 16682971, PMID 16141072